A KEGG organism pathway
Organism: Brucella canis RM6/66 (Prokaryotes > Bacteria > Alphaproteobacteria > Brucella)
Projected from a reference pathway through KEGG orthologs, so not all of it need apply to this organism.

## Genes
* nth (DK60_269): endonuclease III [K10773; EC 3.2.2.-, 4.2.99.18]
* mutY (DK60_576): A/G-specific adenine glycosylase [K03575; EC 3.2.2.31]
* mutM (DK60_111): formamidopyrimidine-DNA glycosylase [K10563; EC 3.2.2.23, 4.2.99.18]
* DK60_1658: hhH-GPD superbase excision DNA repair family protein [K01247; EC 3.2.2.21]
* DK60_3059: methyladenine glycosylase family protein [K01246; EC 3.2.2.20]
* DK60_720: uracil DNA glycosylase superfamily protein [K21929; EC 3.2.2.27]
* DK60_697: uracil-DNA glycosylase, 4 family protein [K21929; EC 3.2.2.27]
* DK60_1978: exodeoxyribonuclease III family protein [K01142; EC 3.1.11.2]
* xth (DK60_931): exodeoxyribonuclease III [K01142; EC 3.1.11.2]
* polA (DK60_229): DNA polymerase I [K02335; EC 2.7.7.7]
* recJ (DK60_1310): single-stranded-DNA-specific exonuclease RecJ [K07462; EC 3.1.-.-]
* ligA (DK60_1451): DNA ligase, NAD-dependent [K01972; EC 6.5.1.2]

This pathway is Base excision repair - Brucella canis RM6/66.
KEGG pathway bcar03410
Class: Genetic Information Processing > Replication and repair
